Starch and sucrose metabolism in Lacticaseibacillus rhamnosus
Subsystem of Lactobacillus rhamnosus strain 313 (Tjmoutinho/Lactobacillus), a genome-scale metabolic model of Lacticaseibacillus rhamnosus. It holds 12 reactions and 13 genes.
The model file names no subsystems; reactions are grouped by the subsystem or pathway that their identifiers have in BiGG, VMH, KEGG or MetaCyc, so a group may be only a fragment of its pathway.

reaction | equation | compartment | EC | gene rule | PMID
rxn00695_c: ATP:alpha-D-glucose-1-phosphate adenylyltransferase | ATP + Glucose-1-phosphate <=> PPi + ADPglucose | cytosol | 2.7.7.27 | 47715__SBML_DOTdSBML_DOT__peg_._2599 and 47715__SBML_DOTdSBML_DOT__peg_._2600 | -
rxn01966_c: alpha,alpha-Trehalose:orthophosphate beta-D-glucosyltransferase | Phosphate + TRHL <=> D-Glucose + beta-D-Glucose 1-phosphate | cytosol | 2.4.1.64 | 47715__SBML_DOTdSBML_DOT__peg_._1384 | -
rxn01132_c: Maltose:phosphate 1-beta-D-glucosyltransferase | Phosphate + Maltose <=> D-Glucose + beta-D-Glucose 1-phosphate | cytosol | 2.4.1.8 | 47715__SBML_DOTdSBML_DOT__peg_._1384 | -
rxn00606_c: alpha,alpha-Trehalose-6-phosphate phosphoglucohydrolase | H2O + Trehalose 6-phosphate <=> D-Glucose + D-glucose-6-phosphate | cytosol | 3.2.1.122, 3.2.1.93 | 47715__SBML_DOTdSBML_DOT__peg_._548 | -
rxn05746_c: Maltodextrin glucosidase (maltotriose) | H2O + Amylotriose <=> D-Glucose + Maltose | cytosol | 2.4.1.8, 3.2.1.20 | 47715__SBML_DOTdSBML_DOT__peg_._2715 | -
rxn00007_c: alpha,alpha-Trehalose glucohydrolase | H2O + TRHL <=> 2 D-Glucose | cytosol | 3.2.1.28 | 47715__SBML_DOTdSBML_DOT__peg_._1354 | -
rxn00022_c: maltose glucohydrolase | H2O + Maltose => 2 D-Glucose | cytosol | 3.2.1.20 | 47715__SBML_DOTdSBML_DOT__peg_._2715 or (47715__SBML_DOTdSBML_DOT__peg_._1310 or 47715__SBML_DOTdSBML_DOT__peg_._2733 or 47715__SBML_DOTdSBML_DOT__peg_._935) | -
rxn01967_c: beta-D-Glucose 1-phosphate 1,6-phosphomutase | beta-D-Glucose 1-phosphate <=> beta-D-Glucose 6-phosphate | cytosol | 5.4.2.6 | 47715__SBML_DOTdSBML_DOT__peg_._1383 or 47715__SBML_DOTdSBML_DOT__peg_._1383 | -
rxn00020_c: cellobiose glucohydrolase | H2O + CELB => 2 beta-D-Glucose | cytosol | 3.2.1.21 | 47715__SBML_DOTdSBML_DOT__peg_._633 | -
rxn01215_c: 3-phospho-D-glyceroyl-phosphate:alpha-D-glucose-1-phosphate 6-phosphotransferase | H+ + Glucose-1-phosphate + 1,3-Bisphospho-D-glycerate <=> 3-Phosphoglycerate + alpha-D-glucose-1,6-biphosphate | cytosol | 2.7.1.106 | 47715__SBML_DOTdSBML_DOT__peg_._157 | -
rxn00607_c: Maltose-6'-phosphate 6-phosphoglucohydrolase | H2O + maltose-6-phosphate => D-Glucose + D-glucose-6-phosphate | cytosol | 3.2.1.122 | 47715__SBML_DOTdSBML_DOT__peg_._2134 | -
rxn00222_c: cellobiose glucohydrolase | H2O + CELB => 2 D-Glucose | cytosol | 3.2.1.21, 3.2.1.74 | 47715__SBML_DOTdSBML_DOT__peg_._633 | -